One subsystem of iECDH10B_1368 (pascalaldo/bigg_models_data), a genome-scale metabolic model of an organism or community that the file does not name: 227 reactions and 179 genes (part 1 of 2).

reaction | equation | compartment | EC | gene rule | PMID
acyl-carrier protein synthase | apoprotein + CoA => Adenosine 3',5'-bisphosphate + H+ + acyl carrier protein | cytosol | 2.7.8.7 | ECDH10B_3649 or acpS | -
4-amino-4-deoxychorismate synthase | chorismate + L-Glutamine => 4-amino-4-deoxychorismate + L-Glutamate | cytosol | 2.6.1.85 | ECDH10B_3536 and pabB | -
4-aminobenzoate synthase | 4-amino-4-deoxychorismate => H+ + Pyruvate + 4-Aminobenzoate | cytosol | 4.1.3.38 | ECDH10B_1168 | -
dihydropteroate synthase | 6-hydroxymethyl-dihydropterin pyrophosphate + 4-Aminobenzoate => Dihydropteroate + Diphosphate | cytosol | 2.5.1.15 | ECDH10B_3351 | -
dihydrofolate synthase | L-Glutamate + ATP + Dihydropteroate => H+ + ADP + Phosphate + 7,8-Dihydrofolate | cytosol | 6.3.2.12, 6.3.2.17 | ECDH10B_2477 | -
dihydrofolate reductase | H+ + NADPH + 7,8-Dihydrofolate <=> 5,6,7,8-Tetrahydrofolate + NADP+ | cytosol | 1.5.1.3 | ECDH10B_1739 or ECDH10B_0049 | -
1-deoxy-D-xylulose 5-phosphate synthase | H+ + Pyruvate + Glyceraldehyde 3-phosphate => CO2 + 1-deoxy-D-xylulose 5-phosphate | cytosol | 2.2.1.7 | ECDH10B_0376 | -
1-deoxy-D-xylulose reductoisomerase | H+ + NADPH + 1-deoxy-D-xylulose 5-phosphate => 2-C-methyl-D-erythritol 4-phosphate + NADP+ | cytosol | 1.1.1.267 | ECDH10B_0153 | -
2-C-methyl-D-erythritol 4-phosphate cytidylyltransferase | H+ + 2-C-methyl-D-erythritol 4-phosphate + CTP => Diphosphate + 4-(cytidine 5'-diphospho)-2-C-methyl-D-erythritol | cytosol | 2.7.7.60 | ECDH10B_2915 | -
4-(cytidine 5'-diphospho)-2-C-methyl-D-erythritol kinase | ATP + 4-(cytidine 5'-diphospho)-2-C-methyl-D-erythritol => 2-phospho-4-(cytidine 5'-diphospho)-2-C-methyl-D-erythritol + H+ + ADP | cytosol | 2.7.1.148 | ECDH10B_1261 | -
2-C-methyl-D-erythritol 2,4-cyclodiphosphate synthase | 2-phospho-4-(cytidine 5'-diphospho)-2-C-methyl-D-erythritol => 2-C-methyl-D-erythritol 2,4-cyclodiphosphate + CMP | cytosol | 4.6.1.12 | ECDH10B_2914 | -
2C-methyl-D-erythritol 2,4 cyclodiphosphate dehydratase | 2 Flavodoxin reduced + H+ + 2-C-methyl-D-erythritol 2,4-cyclodiphosphate => H2O + 1-hydroxy-2-methyl-2-(E)-butenyl 4-diphosphate + 2 flavodoxin semi oxidized | cytosol | - | (ECDH10B_3069 and ECDH10B_2681) or (ECDH10B_0749 and ECDH10B_2681) | -
1-hydroxy-2-methyl-2-(E)-butenyl 4-diphosphate reductase (dmpp) | H+ + 1-hydroxy-2-methyl-2-(E)-butenyl 4-diphosphate + NADH => H2O + NAD+ + Dimethylallyl diphosphate | cytosol | 1.17.1.2 | ECDH10B_0030 | -
dimethylallyltranstransferase | Dimethylallyl diphosphate + Isopentenyl diphosphate => Geranyl diphosphate + Diphosphate | cytosol | 2.5.1.1 | ECDH10B_0377 | -
geranyltranstransferase | Geranyl diphosphate + Isopentenyl diphosphate => Diphosphate + Farnesyl diphosphate | cytosol | 2.5.1.10 | ECDH10B_0377 | -
Heme O synthase | H2O + Farnesyl diphosphate + Protoheme => Diphosphate + Heme O | cytosol | 2.5.1.- | ECDH10B_0384 | -
Octaprenyl pyrophosphate synthase | Farnesyl diphosphate + 5 Isopentenyl diphosphate => 5 Diphosphate + all-trans-Octaprenyl diphosphate | cytosol | 2.5.1.90 | ECDH10B_3361 | -
1,4-dihydroxy-2-naphthoate octaprenyltransferase | 1,4-Dihydroxy-2-naphthoate + H+ + all-trans-Octaprenyl diphosphate => Diphosphate + 2-Demethylmenaquinol 8 + CO2 | cytosol | 2.5.1.74 | ECDH10B_4119 | -
S-adenosylmethione:2-demthylmenaquinole methyltransferase (menaquinone 8) | S-Adenosyl-L-methionine + 2-Demethylmenaquinol 8 => H+ + Menaquinol 8 + S-Adenosyl-L-homocysteine | cytosol | 2.1.1.163 | ECDH10B_4024 | -
Hydroxybenzoate octaprenyltransferase | all-trans-Octaprenyl diphosphate + 4-Hydroxybenzoate => Diphosphate + 3-Octaprenyl-4-hydroxybenzoate | cytosol | 2.5.1.39 | ECDH10B_4229 | -
Octaprenyl-hydroxybenzoate decarboxylase | H+ + 3-Octaprenyl-4-hydroxybenzoate => 2-Octaprenylphenol + CO2 | cytosol | 4.1.1.98 | ECDH10B_4032 and ECDH10B_2473 | -
2-Octaprenylphenol hydroxylase | 2-Octaprenylphenol + 0.5 O2 => 2-Octaprenyl-6-hydroxyphenol | cytosol | - | ECDH10B_4026 | -
2-octaprenyl-6-hydroxyphenol methylase | S-Adenosyl-L-methionine + 2-Octaprenyl-6-hydroxyphenol => H+ + 2-Octaprenyl-6-methoxyphenol + S-Adenosyl-L-homocysteine | cytosol | 2.1.1.222 | ECDH10B_2391 | -
2-octaprenyl-6-methoxyphenol hydroxylase | 0.5 O2 + 2-Octaprenyl-6-methoxyphenol => 2-Octaprenyl-6-methoxy-1,4-benzoquinol | cytosol | - | ECDH10B_3081 | -
2-Octaprenyl-6-methoxy-benzoquinol methylase | 2-Octaprenyl-6-methoxy-1,4-benzoquinol + S-Adenosyl-L-methionine => 2-Octaprenyl-3-methyl-6-methoxy- 1,4-benzoquinol + H+ + S-Adenosyl-L-homocysteine | cytosol | 2.1.1.201 | ECDH10B_4024 | -
2-Octaprenyl-3-methyl-6-methoxy-1,4-benzoquinol hydroxylase | 2-Octaprenyl-3-methyl-6-methoxy- 1,4-benzoquinol + 0.5 O2 => 2-Octaprenyl-3-methyl-5-hydroxy-6-methoxy-1,4-benzoquinol | cytosol | - | ECDH10B_0731 | -
3-Dimethylubiquinonol 3-methyltransferase | S-Adenosyl-L-methionine + 2-Octaprenyl-3-methyl-5-hydroxy-6-methoxy-1,4-benzoquinol => Ubiquinol-8 + H+ + S-Adenosyl-L-homocysteine | cytosol | 2.1.1.64 | ECDH10B_2391 | -
2-Octaprenyl-3-methyl-6-methoxy-1,4-benzoquinol hydroxylase (anaerobic) | 3 H2O + NAD+ + 2-Octaprenyl-3-methyl-6-methoxy- 1,4-benzoquinol + 2 ATP => 3 H+ + 2 ADP + NADH + 2-Octaprenyl-3-methyl-5-hydroxy-6-methoxy-1,4-benzoquinol + 2 Phosphate | cytosol | - | - | -
2-octaprenyl-6-methoxyphenol hydroxylase (anaerobic) | 3 H2O + NAD+ + 2 ATP + 2-Octaprenyl-6-methoxyphenol => 2-Octaprenyl-6-methoxy-1,4-benzoquinol + 3 H+ + NADH + 2 ADP + 2 Phosphate | cytosol | - | - | -
2-Octaprenylphenol hydroxylase (anaerobic) | 3 H2O + NAD+ + 2-Octaprenylphenol + 2 ATP => 2 Phosphate + 3 H+ + NADH + 2 ADP + 2-Octaprenyl-6-hydroxyphenol | cytosol | - | - | -
Undecaprenyl diphosphate synthase | 8 Isopentenyl diphosphate + Farnesyl diphosphate => 8 Diphosphate + Undecaprenyl diphosphate | cytosol | 2.5.1, 2.5.1.31, 2.5.1. | ECDH10B_0154 | -
isopentenyl-diphosphate D-isomerase | Isopentenyl diphosphate <=> Dimethylallyl diphosphate | cytosol | 5.3.3.2 | ECDH10B_3063 | -
1-hydroxy-2-methyl-2-(E)-butenyl 4-diphosphate reductase (ipdp) | 1-hydroxy-2-methyl-2-(E)-butenyl 4-diphosphate + H+ + NADH => H2O + NAD+ + Isopentenyl diphosphate | cytosol | 1.17.1.2 | ECDH10B_0030 | -
2C methyl D erythritol 2 4 cyclodiphosphate dehydratase | NADH + 2-C-methyl-D-erythritol 2,4-cyclodiphosphate => H2O + 1-hydroxy-2-methyl-2-(E)-butenyl 4-diphosphate + NAD+ | cytosol | - | ECDH10B_2681 | -
Pyridoxine 5'-phosphate synthase | NAD+ + O-Phospho-4-hydroxy-L-threonine + 1-deoxy-D-xylulose 5-phosphate => 2 H2O + H+ + Pyridoxine 5'-phosphate + NADH + CO2 + Phosphate | cytosol | - | ECDH10B_0053 and ECDH10B_2732 | -
pyridoxine 5'-phosphate oxidase (anaerboic | NAD+ + Pyridoxine 5'-phosphate => H+ + NADH + Pyridoxal 5'-phosphate | cytosol | - | - | -
D-alanine transaminase | D-Alanine + Pyridoxal 5'-phosphate => Pyruvate + Pyridoxamine 5'-phosphate | cytosol | - | ECDH10B_2718 or ECDH10B_0940 | -
hypothetical enyme | H2O + Pyridoxamine 5'-phosphate => Pyridoxamine + Phosphate | cytosol | 3.1.3.74 | - | -
pyridoxamine kinase | Pyridoxamine + ATP => H+ + ADP + Pyridoxamine 5'-phosphate | cytosol | 2.7.1.35 | ECDH10B_2583 | -
pyridoxamine 5'-phosphate oxidase | H2O + O2 + Pyridoxamine 5'-phosphate => Hydrogen peroxide + Pyridoxal 5'-phosphate + Ammonium | cytosol | 1.4.3.5 | ECDH10B_1772 | -
alanine transaminase | L-Alanine + Pyridoxal 5'-phosphate => Pyruvate + Pyridoxamine 5'-phosphate | cytosol | - | ECDH10B_0940 or ECDH10B_2718 | -
Pyridoxal 5-phosphate phosphatase | H2O + Pyridoxal 5'-phosphate => Phosphate + Pyridoxal | cytosol | 3.1.3.74 | ECDH10B_0402 or ECDH10B_4017 or ECDH10B_0834 | -
pyridoxal kinase | Pyridoxal + ATP => H+ + Pyridoxal 5'-phosphate + ADP | cytosol | 2.7.1.35 | ECDH10B_1770 or ECDH10B_2583 | -
pyridoxine 5'-phosphate oxidase | O2 + Pyridoxine 5'-phosphate => Pyridoxal 5'-phosphate + Hydrogen peroxide | cytosol | 1.4.3.5 | ECDH10B_1772 | -
Pyridoxine 5-phosphate phosphatase | H2O + Pyridoxine 5'-phosphate => Pyridoxine + Phosphate | cytosol | 3.1.3.74 | ECDH10B_0834 | -
pyridoxine kinase | Pyridoxine + ATP => H+ + Pyridoxine 5'-phosphate + ADP | cytosol | 2.7.1.35 | ECDH10B_2583 | -
thiazole phosphate synthesis | NADPH + 1-deoxy-D-xylulose 5-phosphate + dehydroglycine + H+ + IscS with bound sulfur + ATP => AMP + Diphosphate + CO2 + 2 H2O + IscS sulfur acceptor protein + 4-Methyl-5-(2-phosphoethyl)-thiazole + NADP+ | cytosol | - | ECDH10B_2697 and ECDH10B_4181 and ECDH10B_4178 and ECDH10B_0379 and ECDH10B_4180 | -
thiamine-phosphate diphosphorylase | 2-Methyl-4-amino-5-hydroxymethylpyrimidine diphosphate + H+ + 4-Methyl-5-(2-phosphoethyl)-thiazole => Diphosphate + Thiamin monophosphate | cytosol | 2.5.1.3 | ECDH10B_4182 | -
thiamine-phosphate kinase | ATP + Thiamin monophosphate => ADP + Thiamine diphosphate | cytosol | 2.7.4.16 | ECDH10B_0373 | -
thiamin pyrophosphatase | H2O + Thiamine diphosphate => H+ + Phosphate + Thiamin monophosphate | cytosol | 3.6.1, 3.6.1.-, 3.6.1.15 | ECDH10B_1206 | -
ThDP adenylyl transferase | H+ + ADP + Thiamine diphosphate => adenosine thiamine triphosphate + Phosphate | cytosol | 2.7.7 | - | -
ISC Cysteine desulfuration | L-Cysteine + IscS sulfur acceptor protein => L-Alanine + IscS with bound sulfur | cytosol | - | ECDH10B_2697 | -
8-amino-7-oxononanoate synthase | Pimeloyl-[acyl-carrier protein] + L-Alanine => 8-Amino-7-oxononanoate + acyl carrier protein + CO2 | cytosol | 2.3.1.47 | ECDH10B_0844 | -
adenosylmethionine-8-amino-7-oxononanoate transaminase | S-Adenosyl-L-methionine + 8-Amino-7-oxononanoate <=> 7,8-Diaminononanoate + S-Adenosyl-4-methylthio-2-oxobutanoate | cytosol | 2.6.1.62 | ECDH10B_0842 | -
dethiobiotin synthase | 7,8-Diaminononanoate + CO2 + ATP => 3 H+ + Dethiobiotin + ADP + Phosphate | cytosol | 6.3.3.3 | ECDH10B_0846 | -
Biotin synthase | Dethiobiotin + [2Fe-2S] iron-sulfur cluster + S-Adenosyl-L-methionine => Biotin + [2Fe-1S] desulfurated iron-sulfur cluster + H+ + L-Methionine + 5'-Deoxyadenosine | cytosol | - | ECDH10B_0843 | -
ISC [2Fe-2S] regeneration | [2Fe-1S] desulfurated iron-sulfur cluster + IscS with bound sulfur + IscU scaffold protein => 4 H+ + IscS sulfur acceptor protein + IscU with bound [2Fe-2S] cluster | cytosol | - | ECDH10B_2697 and ECDH10B_2696 | -
ISC [2Fe-2S] Synthesis II | FADH2 + 2 IscS with bound sulfur + IscU with bound [2Fe-2S] cluster + 2 Fe2+ => IscU with two bound [2Fe-2S] clusters + FAD + 6 H+ + 2 IscS sulfur acceptor protein | cytosol | - | ECDH10B_3998 and ECDH10B_2697 and ECDH10B_2696 | -
ISC [4Fe-4S] Reduction | FADH2 + 2 H+ + IscU with two bound [2Fe-2S] clusters => IscU with bound [4Fe-4S] cluster + FAD | cytosol | - | ECDH10B_2696 | -
ISC [4Fe-4S] Transfer | IscU with bound [4Fe-4S] cluster + 4 H+ => IscU scaffold protein + [4Fe-4S] iron-sulfur cluster | cytosol | - | ECDH10B_2695 and ECDH10B_2696 | -
iron-sulfur cluster damage (peroxide, spontaneous) | 2 H+ + 2 [4Fe-4S] iron-sulfur cluster + Hydrogen peroxide => 2 H2O + 2 [3Fe-4S] damaged iron-sulfur cluster + 2 Fe3+ | cytosol | - | none (spontaneous) | -
iron-sulfur cluster repair | Fe2+ + [3Fe-4S] damaged iron-sulfur cluster => [4Fe-4S] iron-sulfur cluster | cytosol | - | ECDH10B_4404 | -
iron-sulfur cluster damage (nitrous oxide, spontaneous) | 2 H+ + 2 Nitric oxide + 2 [4Fe-4S] iron-sulfur cluster => Nitrous oxide + H2O + 2 [3Fe-4S] damaged iron-sulfur cluster + 2 Fe3+ | cytosol | - | none (spontaneous) | -
Fe(III) reduction | FADH2 + 2 Fe3+ => 2 H+ + FAD + 2 Fe2+ | cytosol | - | ECDH10B_4033 | -
Ferrochelatase | Protoporphyrin + Fe2+ => 2 H+ + Protoheme | cytosol | 4.99.1.1 | ECDH10B_0431 | -
ISC [2Fe-2S] Synthesis | FADH2 + 2 Fe2+ + IscU scaffold protein + 2 IscS with bound sulfur => FAD + 6 H+ + 2 IscS sulfur acceptor protein + IscU with bound [2Fe-2S] cluster | cytosol | - | ECDH10B_3998 and ECDH10B_2697 and ECDH10B_2696 | -
ISC [2Fe-2S] Transfer | 4 H+ + IscU with bound [2Fe-2S] cluster => IscU scaffold protein + [2Fe-2S] iron-sulfur cluster | cytosol | - | ECDH10B_2695 and ECDH10B_2696 | -
SUF [2Fe-2S] Synthesis | FADH2 + SufBCD scaffold complex + 2 SufSE with bound sulfur + H2O + ATP + 2 Fe2+ => SufBCD with bound [2Fe-2S] cluster + 2 SufSE sulfur acceptor complex + ADP + 7 H+ + FAD + Phosphate | cytosol | - | ECDH10B_3998 and ECDH10B_1817 and ECDH10B_1816 and ECDH10B_1815 and ECDH10B_1813 and ECDH10B_1814 | -
SUF [2Fe-2S] Synthesis II | SufBCD with bound [2Fe-2S] cluster + FADH2 + 2 SufSE with bound sulfur + H2O + ATP + 2 Fe2+ => 2 SufSE sulfur acceptor complex + ADP + 7 H+ + SufBCD with two bound [2Fe-2S] clusters + FAD + Phosphate | cytosol | - | ECDH10B_3998 and ECDH10B_1817 and ECDH10B_1816 and ECDH10B_1815 and ECDH10B_1813 and ECDH10B_1814 | -
SUF [4Fe-4S] Reduction | 2 H+ + SufBCD with two bound [2Fe-2S] clusters + FADH2 => FAD + SufBCD with bound [4Fe-4S] cluster | cytosol | - | ECDH10B_1817 and ECDH10B_1816 and ECDH10B_1815 | -
SUF [4Fe-4S] Transfer | 4 H+ + SufBCD with bound [4Fe-4S] cluster => SufBCD scaffold complex + [4Fe-4S] iron-sulfur cluster | cytosol | - | ECDH10B_1818 and ECDH10B_1817 and ECDH10B_1816 and ECDH10B_1815 | -
Lipoate synthase | NAD+ + [4Fe-4S] iron-sulfur cluster + 2 S-Adenosyl-L-methionine + H+ + octanoate (protein bound) => lipoate (protein bound) + 2 L-Methionine + 2 5'-Deoxyadenosine + NADH + 2 Fe2+ + [2Fe-2S] iron-sulfur cluster | cytosol | - | ECDH10B_0589 | -
5'-deoxyadenosine nuclosidase | H2O + 5'-Deoxyadenosine => 5'-deoxyribose + Adenine | cytosol | - | ECDH10B_0139 | -
sirohydrochlorin ferrochelatase | Fe2+ + sirohydrochlorin => 3 H+ + Siroheme | cytosol | 4.99.1.4 | ECDH10B_3544 | -
SUF [2Fe-2S] regeneration | H2O + [2Fe-1S] desulfurated iron-sulfur cluster + SufSE with bound sulfur + ATP + SufBCD scaffold complex => 5 H+ + ADP + SufSE sulfur acceptor complex + SufBCD with bound [2Fe-2S] cluster + Phosphate | cytosol | - | ECDH10B_1817 and ECDH10B_1816 and ECDH10B_1815 and ECDH10B_1813 and ECDH10B_1814 | -
SUF [2Fe-2S] Transfer | SufBCD with bound [2Fe-2S] cluster + 4 H+ => SufBCD scaffold complex + [2Fe-2S] iron-sulfur cluster | cytosol | - | ECDH10B_1818 and ECDH10B_1817 and ECDH10B_1816 and ECDH10B_1815 | -
SUF Cysteine desulfuration | SufSE sulfur acceptor complex + L-Cysteine => L-Alanine + SufSE with bound sulfur | cytosol | - | ECDH10B_1813 and ECDH10B_1814 | -
MoaD sulfuration (nadh, assumed) | MoaD Protein with bound AMP + NADH + IscS with bound sulfur => AMP + NAD+ + IscS sulfur acceptor protein + MoaD Protein with thiocarboxylate | cytosol | - | ECDH10B_2697 and ECDH10B_0852 | -
molybdopterin synthase | cyclic pyranopterin monophosphate + Cu2+ + 2 MoaD Protein with thiocarboxylate => molybdopterin + 5 H+ + 2 MoaD Protein with carboxylate | cytosol | - | ECDH10B_0852 and ECDH10B_0853 | -
molybdopterin synthase sulfurylase | H+ + MoaD Protein with carboxylate + ATP => Diphosphate + MoaD Protein with bound AMP | cytosol | - | ECDH10B_0895 | -
molybdopterin adenylyltransferase | molybdopterin + H+ + ATP => Diphosphate + adenylated molybdopterin | cytosol | 2.7.7.75 | ECDH10B_0009 | -
bis-molybdenum cofactor synthase | molybdenum cofactor + adenylated molybdopterin => Cu2+ + AMP + bis-molybdenum cofactor | cytosol | - | ECDH10B_0896 | -
bis-molybdopterin guanine dinucleotide synthase (single GDP) | GTP + H+ + bis-molybdenum cofactor => Diphosphate + bis-molybdopterin mono-guanine dinucleotide | cytosol | - | ECDH10B_4046 or (ECDH10B_4046 and ECDH10B_4045) | -
bis-molybdopterin guanine dinucleotide synthase | GTP + bis-molybdopterin mono-guanine dinucleotide + H+ => Diphosphate + bis-molybdopterin guanine dinucleotide | cytosol | - | ECDH10B_4046 or (ECDH10B_4046 and ECDH10B_4045) | -
tungsten bispterin cofactor synthase | adenylated molybdopterin + tungsten binding cofactor => AMP + Cu2+ + tungsten bispterin cofactor | cytosol | - | ECDH10B_0896 | -
tungsten bispterin guanine dinucleotide synthase (single GDP) | GTP + H+ + tungsten bispterin cofactor => Diphosphate + tungsten bispterin cofactor mono-guanine dinucleotide | cytosol | - | ECDH10B_4046 or (ECDH10B_4046 and ECDH10B_4045) | -
tungsten bispterin guanine dinucleotide synthase | GTP + tungsten bispterin cofactor mono-guanine dinucleotide + H+ => Diphosphate + tungsten bispterin cofactor guanine dinucleotide | cytosol | - | ECDH10B_4046 or (ECDH10B_4046 and ECDH10B_4045) | -
molybdenum cofactor synthase | 2 H+ + adenylated molybdopterin + Molybdate => H2O + AMP + Cu2+ + molybdenum cofactor | cytosol | - | ECDH10B_0896 | -
molybdopterin cytidine dinucleotide synthase | molybdenum cofactor + H+ + CTP => Diphosphate + molybdopterin cytosine dinucleotide | cytosol | - | ECDH10B_3052 | -
molybdopterin guanine dinucleotide synthase | GTP + molybdenum cofactor + H+ => Diphosphate + molybdopterin guanine dinucleotide | cytosol | - | ECDH10B_4046 or (ECDH10B_4046 and ECDH10B_4045) | -
tungsten pterin cofactor synthase | 2 H+ + adenylated molybdopterin + tungstate => H2O + AMP + Cu2+ + tungsten binding cofactor | cytosol | - | ECDH10B_0896 | -
thiazole phosphate synthesis | L-Tyrosine + 1-deoxy-D-xylulose 5-phosphate + L-Cysteine + ATP => 4-Hydroxy-benzyl-alcohol + AMP + L-Alanine + CO2 + Diphosphate + H2O + H+ + 4-Methyl-5-(2-phosphoethyl)-thiazole | cytosol | - | ECDH10B_2697 and ECDH10B_4181 and (ECDH10B_4178 and ECDH10B_4179) and ECDH10B_0379 and ECDH10B_4180 | -
gamma-glutamylcysteine synthetase | L-Glutamate + L-Cysteine + ATP => gamma-L-Glutamyl-L-cysteine + Phosphate + H+ + ADP | cytosol | 6.3.2.2 | ECDH10B_2856 | -
glutathione synthetase | gamma-L-Glutamyl-L-cysteine + ATP + Glycine => Phosphate + H+ + Reduced glutathione + ADP | cytosol | 6.3.2.3 | ECDH10B_3122 | -
formaldehyde glutathione ligase (spontaneous) | Formaldehyde + Reduced glutathione <=> hydroxymethylglutathione | cytosol | 4.4.1.22 | none (spontaneous) | -
formaldehyde dehydrogenase | NAD+ + hydroxymethylglutathione <=> H+ + NADH + S-Formylglutathione | cytosol | 1.1.1, 1.1.1.284 | ECDH10B_0311 | -
S-Formylglutathione hydralase | H2O + S-Formylglutathione => H+ + Reduced glutathione + Formate | cytosol | 3.1.2.12 | ECDH10B_2311 or ECDH10B_0310 | -
glutathione oxidoreductase | Oxidized glutathione + H+ + NADPH <=> 2 Reduced glutathione + NADP+ | cytosol | 1.8.1.7 | ECDH10B_3676 | -
Glutamyl-tRNA synthetase | tRNA (Glu) + L-Glutamate + ATP => Diphosphate + L-Glutamyl-tRNA(Glu) + AMP | cytosol | 6.1.1, 6.1.1.17, 6.1.1.24 | ECDH10B_2564 | -
glutamyl-tRNA reductase | L-Glutamyl-tRNA(Glu) + H+ + NADPH => tRNA (Glu) + L-Glutamate 1-semialdehyde + NADP+ | cytosol | 1.2.1.70 | ECDH10B_1263 | -
glutamate-1-semialdehyde aminotransferase | L-Glutamate 1-semialdehyde <=> 5-Amino-4-oxopentanoate | cytosol | 5.4.3.8 | ECDH10B_0134 | -
porphobilinogen synthase | 2 5-Amino-4-oxopentanoate => 2 H2O + H+ + Porphobilinogen | cytosol | 4.2.1.24 | ECDH10B_0325 | -
hydroxymethylbilane synthase | 4 Porphobilinogen + H2O => Hydroxymethylbilane + 4 Ammonium | cytosol | 2.5.1.61, 4.3.1.8 | ECDH10B_3996 | -
uroporphyrinogen-III synthase | Hydroxymethylbilane => H2O + Uroporphyrinogen III | cytosol | 4.2.1.75 | ECDH10B_3995 | -
uroporphyrinogen methyltransferase | 2 S-Adenosyl-L-methionine + Uroporphyrinogen III => H+ + dihydrosirohydrochlorin + 2 S-Adenosyl-L-homocysteine | cytosol | 2.1.1.107 | hemX or ECDH10B_3544 | -
sirohydrochlorin dehydrogenase (NAD) | NAD+ + dihydrosirohydrochlorin => H+ + NADH + sirohydrochlorin | cytosol | 1.3.1.76 | ECDH10B_3544 | -

Subsystem: Cofactor and Prosthetic Group Biosynthesis